One subsystem of AGORA 1.03 Bacillus flexus 27Col1.1E, a genome-scale metabolic model of Bacillus flexus 27Col1.1E: 43 reactions and 40 genes.

1. (R)-2,3-Dihydroxy-3-methylpentanoate:NADP+ oxidoreductase
   (R)-2,3-Dihydroxy-3-methylpentanoate + Nicotinamide adenine dinucleotide phosphate ⇌ (R)-3-Hydroxy-3-methyl-2-oxopentanoate + proton + Nicotinamide adenine dinucleotide phosphate - reduced  (cytosol)
   Genes: g.209156.CDS.2772 or g.209156.CDS.2772

2. (S)-2-Aceto-2-hydroxybutanoate isomerase
   (S)-2-Aceto-2-hydroxybutanoate ⇌ (R)-3-Hydroxy-3-methyl-2-oxopentanoate  (cytosol)
   Genes: g.209156.CDS.2772 or g.209156.CDS.2772

3. dihydroxy-acid dehydratase (2,3-dihydroxy-3-methylbutanoate), EC 4.2.1.9
   (R)-2,3-Dihydroxy-3-methylbutanoate → 3-methyl-2-oxobutanoate + Water  (cytosol)
   Genes: g.209156.CDS.3290

4. Branched-chain alpha-keto acid dehydrogenase, E1 component, beta subunit (EC 1.2.4.4)
   3-methyl-2-oxobutanoate + proton + Thiamine diphosphate → 2-Methyl-1-hydroxypropyl-TPP + carbon dioxide  (cytosol)
   Genes: g.209156.CDS.2989 and g.209156.CDS.2757

5. LPAMMPT
   2-Methyl-1-hydroxypropyl-TPP + lipoamide ⇌ S-(2-Methylpropanoyl)-dihydrolipoamide + Thiamine diphosphate  (cytosol)
   Genes: g.209156.CDS.2989 and g.209156.CDS.2757

6. 2-methylpropanoyl-coa[c]:enzyme N6-(dihydrolipoyl)lysine
   dihydrolipoamide + isobutyryl-CoA(4-) ⇌ S-(2-Methylpropanoyl)-dihydrolipoamide + Coenzyme A  (cytosol)
   Genes: g.209156.CDS.2106

7. 3 methyl 2 oxopentanoate decarboxylase
   3-methyl-2-oxopentanoate + proton + Thiamine diphosphate → 2-Methyl-1-hydroxybutyl-TPP + carbon dioxide  (cytosol)
   Genes: g.209156.CDS.2757 and g.209156.CDS.2989

8. LPAMMBT2
   2-Methyl-1-hydroxybutyl-TPP + lipoamide ⇌ S-(2-Methylbutanoyl)-dihydrolipoamide + Thiamine diphosphate  (cytosol)
   Genes: g.209156.CDS.2757 and g.209156.CDS.2989

9. (S)-2-methylbutanoyl-CoA:enzyme N6-(dihydrolipoyl)lysine S-(2-methylbutanoyl)transferase
   2-methylbutanoyl-CoA(4-) + dihydrolipoamide ⇌ S-(2-Methylbutanoyl)-dihydrolipoamide + Coenzyme A  (cytosol)
   Genes: g.209156.CDS.2106

10. 3-methylbutanoyl-CoA:enzyme N6-(dihydrolipoyl)lysine
   dihydrolipoamide + Isovaleryl-CoA ⇌ S-(2-Methylbutanoyl)-dihydrolipoamide + Coenzyme A  (cytosol)
   Genes: g.209156.CDS.2106

11. 4-methyl-2-oxopentanoate decarboxylase
   4-methyl-2-oxopentanoate + proton + Thiamine diphosphate → 3-Methyl-1-hydroxybutyl-TPP + carbon dioxide  (cytosol)
   Genes: g.209156.CDS.2757 and g.209156.CDS.2989

12. LPAMMBT
   3-Methyl-1-hydroxybutyl-TPP + lipoamide ⇌ S-(3-Methylbutanoyl)-dihydrolipoamide + Thiamine diphosphate  (cytosol)
   Genes: g.209156.CDS.2757 and g.209156.CDS.2989

13. (S)-2-Aceto-2-hydroxybutanoate pyruvate-lyase (carboxylating)
   2-Oxobutanoate + Hydroxy ethyl Thiamin diphosphate ⇌ (S)-2-Aceto-2-hydroxybutanoate + Thiamine diphosphate  (cytosol)
   Genes: g.209156.CDS.2781 and g.209156.CDS.2915

14. pyruvatethiamin diphosphate acetaldehydetransferase
   proton + pyruvate + Thiamine diphosphate → carbon dioxide + Hydroxy ethyl Thiamin diphosphate  (cytosol)
   Genes: (g.209156.CDS.2781 and g.209156.CDS.2915) or g.209156.CDS.1120 or (g.209156.CDS.836 and g.209156.CDS.994)

15. 2-Acetolactate pyruvate-lyase (carboxylating), EC 2.2.1.6
   (S)-2-Acetolactate + Thiamine diphosphate ⇌ Hydroxy ethyl Thiamin diphosphate + pyruvate  (cytosol)
   Genes: (g.209156.CDS.2781 and g.209156.CDS.2915) or g.209156.CDS.1120

16. Valine-pyruvate aminotransferase, reversible, EC 2.6.1.66
   pyruvate + L-valine ⇌ 3-methyl-2-oxobutanoate + L-alanine  (cytosol)
   Genes: g.209156.CDS.3346

17. 3-methyl-2-oxobutanoate synthase
   3-Carboxy-3-hydroxy-4-methylpentanoate + Coenzyme A + proton ⇌ 3-methyl-2-oxobutanoate + Acetyl-CoA + Water  (cytosol)
   Genes: g.209156.CDS.3360 or g.209156.CDS.2656

18. Valine dehydrogenase (NAD+)
   Water + Nicotinamide adenine dinucleotide + L-valine ⇌ 3-methyl-2-oxobutanoate + proton + Nicotinamide adenine dinucleotide - reduced + Ammonium  (cytosol)
   Genes: g.209156.CDS.2498

19. 2-oxoisovalerate dehydrogenase (acylating; 3-methyl-2-oxobutanoate), EC 1.2.1.25
   3-methyl-2-oxobutanoate + Coenzyme A + Nicotinamide adenine dinucleotide → carbon dioxide + isobutyryl-CoA(4-) + Nicotinamide adenine dinucleotide - reduced  (cytosol)

20. acyl-CoA dehydrogenase (Isobutiryl-CoA), EC 1.3.99.2
   2 isobutyryl-CoA(4-) + O2 → 2 2-Methylprop-2-enoyl-CoA + 2 Water  (cytosol)
   Genes: g.209156.CDS.3056 or g.209156.CDS.3935 or g.209156.CDS.2906 or g.209156.CDS.4949 or g.209156.CDS.4672 or g.209156.CDS.4236

21. Valine Transaminase, EC 2.6.1.42, 2.6.1.6
   2-Oxoglutarate + L-valine ⇌ 3-methyl-2-oxobutanoate + L-glutamate(1-)  (cytosol)
   Genes: g.209156.CDS.3870

22. Isoleucine Transaminase, EC 2.6.1.42
   2-Oxoglutarate + L-isoleucine ⇌ 3-methyl-2-oxopentanoate + L-glutamate(1-)  (cytosol)
   Genes: g.209156.CDS.3870

23. ile-L[c]:nad[c]+ oxidoreductase(deaminating)
   Water + L-isoleucine + Nicotinamide adenine dinucleotide ⇌ 3-methyl-2-oxopentanoate + proton + Nicotinamide adenine dinucleotide - reduced + Ammonium  (cytosol)
   Genes: g.209156.CDS.2498

24. 2-oxoisovalerate dehydrogenase (acylating; 3-methyl-2-oxopentanoate), EC 1.2.1, 1.2.1.25
   3-methyl-2-oxopentanoate + Coenzyme A + Nicotinamide adenine dinucleotide → 2-methylbutanoyl-CoA(4-) + carbon dioxide + Nicotinamide adenine dinucleotide - reduced  (cytosol)

25. (S)-2-methylbutanoyl-CoA:oxygen 2,3-oxidoreductase, EC 1.3.99.2
   2 2-methylbutanoyl-CoA(4-) + O2 → 2 2-methylcrotonoyl-CoA(4-) + 2 Water  (cytosol)
   Genes: g.209156.CDS.2906 or g.209156.CDS.3935 or g.209156.CDS.3056 or g.209156.CDS.4236 or g.209156.CDS.4672 or g.209156.CDS.4949

26. Leucine Transaminase, EC 2.6.1.42, 2.6.1.6, 2.6.1.67
   2-Oxoglutarate + L-leucine ⇌ 4-methyl-2-oxopentanoate + L-glutamate(1-)  (cytosol)
   Genes: g.209156.CDS.3870

27. L-leucine:NAD+ oxidoreductase(deaminating), EC 1.4.1.9
   Water + L-leucine + Nicotinamide adenine dinucleotide ⇌ 4-methyl-2-oxopentanoate + proton + Nicotinamide adenine dinucleotide - reduced + Ammonium  (cytosol)
   Genes: g.209156.CDS.2498

28. 2-oxoisovalerate dehydrogenase (acylating; 4-methyl-2-oxopentaoate), EC 1.2.1, 1.2.1.25
   4-methyl-2-oxopentanoate + Coenzyme A + Nicotinamide adenine dinucleotide ⇌ carbon dioxide + Isovaleryl-CoA + Nicotinamide adenine dinucleotide - reduced  (cytosol)

29. Lipoamide synthase
   S-Acetyldihydrolipoamide + Thiamine diphosphate → Hydroxy ethyl Thiamin diphosphate + lipoamide  (cytosol)
   Genes: g.209156.CDS.994 and g.209156.CDS.836

30. Dihydroxy-acid dehydratase (2,3-dihydroxy-3-methylpentanoate), EC 4.2.1.9
   (R)-2,3-Dihydroxy-3-methylpentanoate → 3-methyl-2-oxopentanoate + Water  (cytosol)
   Genes: g.209156.CDS.3290

31. 3 hydroxyisobutyrate dehydrogenase
   3-hydroxy-2-methylpropanoate + Nicotinamide adenine dinucleotide → 2-methyl-3-oxopropanoate + proton + Nicotinamide adenine dinucleotide - reduced  (cytosol)
   Genes: g.209156.CDS.3954 or g.209156.CDS.4410

32. methylmalonate-semialdehyde dehydrogenase, EC 1.2.1.27
   2-methyl-3-oxopropanoate + Coenzyme A + Nicotinamide adenine dinucleotide → carbon dioxide + Nicotinamide adenine dinucleotide - reduced + Propanoyl-CoA  (cytosol)
   Genes: (g.209156.CDS.2535 or g.209156.CDS.5379) or g.209156.CDS.1679

33. 3-isopropylmalate dehydrogenase (EC 1.1.1.85)
   3-Carboxy-2-hydroxy-4-methylpentanoate + Nicotinamide adenine dinucleotide ⇌ 3-Carboxy-4-methyl-2-oxopentanoate + proton + Nicotinamide adenine dinucleotide - reduced  (cytosol)
   Genes: (g.209156.CDS.2554 or g.209156.CDS.173) or (g.209156.CDS.2554 or g.209156.CDS.173)

34. 2-Oxo-4-methyl-3-carboxypentanoate decarboxylation, EC 1.1.1.85
   3-Carboxy-4-methyl-2-oxopentanoate + proton → 4-methyl-2-oxopentanoate + carbon dioxide  (cytosol)
   Genes: g.209156.CDS.173 or g.209156.CDS.2554

35. 3-isopropylmalate dehydratase, EC 4.2.1.33
   3-Carboxy-2-hydroxy-4-methylpentanoate ⇌ 2-Isopropylmaleate + Water  (cytosol)
   Genes: g.209156.CDS.2303 or g.209156.CDS.2449 or (g.209156.CDS.2449 and g.209156.CDS.2303)

36. 2-isopropylmalate hydratase, EC 4.2.1.33
   2-Isopropylmaleate + Water ⇌ 3-Carboxy-3-hydroxy-4-methylpentanoate  (cytosol)
   Genes: g.209156.CDS.2303 or g.209156.CDS.2449 or (g.209156.CDS.2449 and g.209156.CDS.2303)

37. ketol-acid reductoisomerase (2,3-dihydroxy-3-methylbutanoate), EC 1.1.1.383, 1.1.1.86
   (R)-2,3-Dihydroxy-3-methylbutanoate + Nicotinamide adenine dinucleotide phosphate ⇌ (S)-2-Acetolactate + proton + Nicotinamide adenine dinucleotide phosphate - reduced  (cytosol)
   Genes: g.209156.CDS.2772 or g.209156.CDS.2772

38. (S)-2-Acetolactate isomerase
   (S)-2-Acetolactate ⇌ 2-Oxo-3-hydroxyisovalerate  (cytosol)
   Genes: g.209156.CDS.2772

39. ketol-acid reductoisomerase (2,3-dihydroxy-3-methylbutanoate)
   (R)-2,3-Dihydroxy-3-methylbutanoate + Nicotinamide adenine dinucleotide phosphate ⇌ 2-Oxo-3-hydroxyisovalerate + proton + Nicotinamide adenine dinucleotide phosphate - reduced  (cytosol)
   Genes: g.209156.CDS.2772 or g.209156.CDS.2772

40. 2-Methylacetyl-CoA thiolase, EC 2.3.1.16, 2.3.1.9
   2-methylacetoacetyl-CoA(4-) + Coenzyme A → Acetyl-CoA + Propanoyl-CoA  (cytosol)
   Genes: g.209156.CDS.4262 or (g.209156.CDS.3399 or g.209156.CDS.4938 or g.209156.CDS.3987 or g.209156.CDS.1514)

41. Methylcrotonyl-CoA carboxylase
   3-methylbut-2-enoyl-CoA(4-) + ATP + Bicarbonate ⇌ trans-3-methylglutaconyl-CoA(5-) + ADP + proton + hydrogenphosphate  (cytosol)
   Genes: g.209156.CDS.1671 and unknown gene

42. methylmalonate-semialdehyde dehydrogenase (malonic semialdehyde), EC 1.2.1, 1.2.1.18, 1.2.1.27
   Coenzyme A + 3-oxopropanoate + Nicotinamide adenine dinucleotide → Acetyl-CoA + carbon dioxide + Nicotinamide adenine dinucleotide - reduced  (cytosol)
   Genes: (g.209156.CDS.5379 or g.209156.CDS.2535) or g.209156.CDS.1679

43. 3-oxoacid CoA-transferase (Succinyl-CoA: acetoacetate), EC 2.8.3.5
   acetoacetate + Succinyl-CoA → Acetoacetyl-CoA + Succinate  (cytosol)
   Genes: (g.209156.CDS.1184 or g.209156.CDS.3184) or (g.209156.CDS.3255 or g.209156.CDS.1112)

Genes: g.209156.CDS.2772, g.209156.CDS.2106, g.209156.CDS.2989, g.209156.CDS.2757, g.209156.CDS.3360, g.209156.CDS.2656, g.209156.CDS.2781, g.209156.CDS.2915, g.209156.CDS.1120, g.209156.CDS.836, g.209156.CDS.994, g.209156.CDS.2906, g.209156.CDS.3935, g.209156.CDS.3056, g.209156.CDS.4236, g.209156.CDS.4672, g.209156.CDS.4949, g.209156.CDS.3290, g.209156.CDS.3954, g.209156.CDS.4410, g.209156.CDS.3870, g.209156.CDS.2554, g.209156.CDS.173, g.209156.CDS.2303, g.209156.CDS.2449, g.209156.CDS.2498, g.209156.CDS.4262, g.209156.CDS.3399, g.209156.CDS.4938, g.209156.CDS.3987, g.209156.CDS.1514, g.209156.CDS.1671, g.209156.CDS.2535, g.209156.CDS.5379, g.209156.CDS.1679, g.209156.CDS.1184, g.209156.CDS.3184, g.209156.CDS.3255, g.209156.CDS.1112, g.209156.CDS.3346

Subsystem: Valine, leucine, and isoleucine metabolism